Styrene degradation in Rubrobacter xylanophilus (strain DSM 9941 / NBRC 16129)
Subsystem of Path2Models BMID000000141687, a genome-scale metabolic model of Rubrobacter xylanophilus (strain DSM 9941 / NBRC 16129). It holds 9 reactions and 17 genes.
The model assigns no subsystems; reactions are grouped by the KEGG pathway of their KEGG reaction, so a group may be only a fragment of its pathway. Arrows are two-way because the pipeline did not curate directions.

reaction | equation | compartment | EC | gene rule | PMID
MNXR17615_i: phenylacetonitrile aminohydrolase | 2 H2O + phenylacetonitrile <-> NH4(+) + phenylacetate | intracellular | 3.5.5.1 | Rxyl_0235 | -
MNXR706_i: 2-phenylacetamide amidohydrolase | H(+) + H2O + 2-phenylacetamide <-> H(+) + NH4(+) + phenylacetate | intracellular | 3.5.1.4 | Rxyl_0238 or Rxyl_0468 or Rxyl_1701 or Rxyl_1878 | -
MNXR55043_i: R05551 | H2O + acrylamide <-> acrylate + NH4(+) | intracellular | 3.5.1.4, 3.5.1.49 | Rxyl_0238 or Rxyl_0468 or Rxyl_1701 or Rxyl_1878 or MetaCyc_GH8O_241_MONOMER or MetaCyc_GH8O_473_MONOMER or MetaCyc_GH8O_1735_MONOMER | -
MNXR16161_i: R05509 | acetate + acryloyl-CoA(4-) <-> acrylate + acetyl-CoA(4-) | intracellular | 2.8.3.12 | Rxyl_1583 or Rxyl_1584 | -
MNXR9964_i: Acrylonitrile aminohydrolase | H(+) + 2 H2O + acrylonitrile <-> H(+) + acrylate + NH4(+) | intracellular | 3.5.5.1, 3.5.5.5, 3.5.5.7 | - | -
MNXR17614_i: 2-phenylacetamide hydro-lyase (nitrile-forming) | H2O + phenylacetonitrile <-> 2-phenylacetamide | intracellular | 4.2.1.84 | Rxyl_2315 | -
MNXR11690_i: acrylamide hydro-lyase | H2O + acrylonitrile <-> acrylamide | intracellular | 4.2.1.66, 4.2.1.84 | Rxyl_2315 or MetaCyc_GH8O_2365_MONOMER | -
MNXR41878_i: R05404 | H(+) + 2-Hydroxy-6-oxoocta-2,4,7-trienoate <-> dioxygen + 3-Vinylcatechol | intracellular | 1.13.11.2 | Rxyl_0199 or Rxyl_2243 | -
MNXR2339_i: 4-fumarylacetoacetate fumarylhydrolase | H2O + 4-fumarylacetoacetate(2-) <-> H(+) + acetoacetate + fumarate(2-) | intracellular | 3.7.1.2 | MetaCyc_GH8O_550_MONOMER or MetaCyc_GH8O_2284_MONOMER or MetaCyc_GH8O_2287_MONOMER | -